Cardiolipin Biosynthesis CL(22:5(7Z,10Z,13Z,16Z,19Z)/18:1(9Z)/20:2(11Z,14Z)/22:5(7Z,10Z,13Z,16Z,19Z)) (SMP0241519)

Organism: Homo sapiens
Category: Metabolite Pathway / Metabolic

Summary
Cardiolipin (CL) is an important component of the inner mitochondrial membrane where it constitutes about 20% of the total lipid composition. It is essential for the optimal function of numerous enzymes that are involved in mitochondrial energy metabolism (Wikipedia). Cardiolipin biosynthesis occurs mainly in the mitochondria, but there also exists an alternative synthesis route for CDP-diacylglycerol that takes place in the endoplasmic reticulum. This second route may supplement this pathway. All membrane-localized enzymes are coloured dark green in the image. First, dihydroxyacetone phosphate (or glycerone phosphate) from glycolysis is used by the cytosolic enzyme glycerol-3-phosphate dehydrogenase [NAD(+)] to synthesize sn-glycerol 3-phosphate. Second, the mitochondrial outer membrane enzyme glycerol-3-phosphate acyltransferase esterifies an acyl-group to the sn-1 position of sn-glycerol 3-phosphate to form 1-acyl-sn-glycerol 3-phosphate (lysophosphatidic acid or LPA). Third, the enzyme 1-acyl-sn-glycerol-3-phosphate acyltransferase converts LPA into phosphatidic acid (PA or 1,2-diacyl-sn-glycerol 3-phosphate) by esterifying an acyl-group to the sn-2 position of the glycerol backbone. PA is then transferred to the inner mitochondrial membrane to continue cardiolipin synthesis. Fourth, magnesium-dependent phosphatidate cytidylyltransferase catalyzes the conversion of PA into CDP-diacylglycerol. Fifth, CDP-diacylglycerol--glycerol-3-phosphate 3-phosphatidyltransferase synthesizes phosphatidylglycerophosphate (PGP). Sixth, phosphatidylglycerophosphatase and protein-tyrosine phosphatase dephosphorylates PGP to form phosphatidylglycerol (PG). Last, cardiolipin synthase catalyzes the synthesis of cardiolipin by transferring a phosphatidyl group from a second CDP-diacylglycerol to PG. It requires a divalent metal cation cofactor.

Reactions among these elements
1. Dihydroxyacetone phosphate + NADH => Glycerol 3-phosphate + NAD; catalysed by Glycerol-3-phosphate dehydrogenase [NAD(+)], cytoplasmic (GPD1)
2. Clupanodonoyl-CoA + Glycerol 3-phosphate => Coenzyme A + LysoPA(22:5(7Z,10Z,13Z,16Z,19Z)/0:0); catalysed by Glycerol-3-phosphate acyltransferase (GPAM)
3. LysoPA(22:5(7Z,10Z,13Z,16Z,19Z)/0:0) + Oleoyl-CoA => PA(22:5(7Z,10Z,13Z,16Z,19Z)/18:1(9Z)) + Coenzyme A; catalysed by 1-Acyl-sn-glycerol-3-phosphate acyltransferase epsilon (AGPAT5)
4. Cytidine triphosphate + PA(22:5(7Z,10Z,13Z,16Z,19Z)/18:1(9Z)) => Pyrophosphate + CDP-DG(22:5(7Z,10Z,13Z,16Z,19Z)/18:1(9Z)); catalysed by Phosphatidate cytidylyltransferase 2 (CDS2)
5. CDP-DG(22:5(7Z,10Z,13Z,16Z,19Z)/18:1(9Z)) + Glycerol 3-phosphate => PGP(22:5(7Z,10Z,13Z,16Z,19Z)/18:1(9Z)) + Cytidine monophosphate; catalysed by CDP-diacylglycerol--glycerol-3-phosphate 3-phosphatidyltransferase, mitochondrial (PGS1)

Proteins
Glycerol-3-phosphate dehydrogenase [NAD(+)], cytoplasmic (GPD1, P21695); 1-Acyl-sn-glycerol-3-phosphate acyltransferase epsilon (AGPAT5, Q9NUQ2); Phosphatidate cytidylyltransferase 2 (CDS2, O95674); CDP-diacylglycerol--glycerol-3-phosphate 3-phosphatidyltransferase, mitochondrial (PGS1, Q32NB8); Phosphatidylglycerophosphatase and protein-tyrosine phosphatase 1 (PTPMT1, Q8WUK0); Cardiolipin synthase (CRLS1, Q9UJA2)

Metabolites
CDP-DG(22:5(7Z,10Z,13Z,16Z,19Z)/18:1(9Z)); Clupanodonoyl-CoA; Cytidine monophosphate; Cytidine triphosphate; Dihydroxyacetone phosphate; Glycerol 3-phosphate; LysoPA(22:5(7Z,10Z,13Z,16Z,19Z)/0:0); NAD; NADH; Oleoyl-CoA; PA(22:5(7Z,10Z,13Z,16Z,19Z)/18:1(9Z)); PG(16:0/16:0); PGP(22:5(7Z,10Z,13Z,16Z,19Z)/18:1(9Z))

References
PMID 16678169, PMID 21173190, PMID 22409430, PMID 18238778, PMID 16460752, PMID 24549054, PMID 7772607, PMID 14702039, PMID 17974005